NP_bin_35_pep (JianfengLiu1/Biohydrogen_GEMs_iMeta): genome-scale metabolic model of an organism or community that the file does not name
File NP_bin_35_pep.xml in the GitHub repository JianfengLiu1/Biohydrogen_GEMs_iMeta.

The model has 1027 reactions, 712 metabolites and 421 genes. Metabolites by compartment: cytosol 504, extracellular space 158, periplasm 50.
The model file names no subsystems; reactions are grouped by the subsystem or pathway that their identifiers have in BiGG, VMH, KEGG or MetaCyc, so a group may be only a fragment of its pathway.

Subsystems (reactions, genes):
- Reactions with no subsystem: 164, 6
- Transport: 90, 71
- Alternate Carbon Metabolism: 67, 45
- Nucleotide Salvage Pathway: 66, 34
- Cofactor and Prosthetic Group Biosynthesis: 41, 23
- Transport, Inner Membrane: 33, 22
- Amino Acid Metabolism: 30, 6
- Cell Envelope Biosynthesis: 30, 20
- Transport, extracellular: 25, 14
- Purine and Pyrimidine Biosynthesis: 24, 20
- Glycolysis / Gluconeogenesis: 22, 25
- Transport, Outer Membrane Porin: 18, 0
- Tyrosine, Tryptophan, and Phenylalanine Metabolism: 18, 20
- Nucleotide Metabolism: 17, 8
- Methionine Metabolism: 17, 9
- Arginine and proline metabolism: 16, 11
- Pyrimidine metabolism: 16, 3
- Valine, leucine, and isoleucine metabolism: 15, 9
- Pyruvate metabolism: 13, 19
- ATP-driven transport: 12, 13
- Membrane Lipid Metabolism: 11, 5
- Inorganic Ion Transport and Metabolism: 11, 4
- Transport, Outer Membrane: 11, 0
- Histidine metabolism: 10, 12
- Pentose phosphate pathway: 10, 13
- Threonine and Lysine Metabolism: 9, 7
- Aromatic Compound degradation: 9, 1
- Folate Metabolism: 9, 11
- Fatty Acid Metabolism: 8, 0
- Metabolite Repair: 8, 2
- Citric Acid Cycle: 7, 6
- Purine metabolism: 7, 3
- Cysteine Metabolism: 7, 8
- Cofactor and Prosthetic Group Metabolism: 6, 2
- Glycine and Serine Metabolism: 6, 5
- Glycerophospholipid metabolism: 5, 3
- Butanoate metabolism: 5, 4
- Carbohydrate Metabolism: 5, 4
- Alanine and Aspartate Metabolism: 5, 6
- Oxidative Phosphorylation: 5, 3
- Secondary transporters: 5, 2
- Xylan Metabolism: 5, 4
- Glutamate metabolism: 5, 10
- Lipid Metabolism: 4, 2
- Exchange and demand reactions: 4, 0
- Methylglyoxal Metabolism: 4, 2
- Carbohydrates and related molecules: 4, 5
- Fructose and mannose metabolism: 4, 4
- Galactose metabolism: 4, 4
- Anaplerotic Reactions: 4, 3
- PHAs Metabolism: 4, 0
- Lysine biosynthesis: 3, 1
- Central Metabolism: 3, 1
- Phenylalanine, tyrosine and tryptophan biosynthesis: 3, 2
- Transport of unknown mechanism: 3, 0
- Fatty acid activation: 3, 2
- Oxidoreduction of electron transfer metabolites: 3, 3
- Glycine, serine and threonine metabolism: 3, 5
- Propanoate metabolism: 2, 2
- Selenoamino acid metabolism: 2, 1
- Nucleotides: 2, 3
- Stickland Reaction: 2, 1
- Starch and sucrose metabolism: 2, 3
- Phenylacetyl-CoA pathway: 2, 0
- One carbon pool by folate: 2, 3
- Glucan Metabolism: 2, 2
- Amino acids and related molecules: 2, 3
- Amino acid metabolism: Valine, Leucine and Isoleucine biosynthesis: 2, 1
- Fatty acid synthesis: 2, 4
- Membrane bioenergetics: 2, 1
- Biomass and maintenance functions: 2, 1
- TCA cycle: 2, 2
- Alternate Carbon: 1, 1
- Benzoate degradation: 1, 0
- Aminosugars metabolism: 1, 0
- Murein Biosynthesis: 1, 0
- Vitamins and Cofactor Biosynthesis: 1, 0
- Energy Production and Conversion: 1, 1
- Alternate Carbon, Butanediol Metabolism: 1, 2
- IMP Biosynthesis: 1, 1
- Murein Recycling: 1, 1
- Glycerolipid metabolism: 1, 1
- Sulfur metabolism: 1, 0
- Cell Envelope Biosynthesis, Cellulose Metabolism: 1, 1
- ROS Detoxification: 1, 1
- Cellulose Metabolism: 1, 1
- Fatty Acid Degradation: 1, 2
- Energy Metabolism: 1, 2
- Iron uptake and metabolism: 1, 0
- Putative Transporters: 1, 0
- Nitrite metabolism: 1, 1
- Inorganic polyphosphates metabolism: 1, 1
- Lipids: 1, 4
- Fatty acid elongation: 1, 4
- Laminarine Metabolism: 1, 2
- Terpenoid backbone biosynthesis: 1, 1
- Cysteine and methionine metabolism: 1, 0
- NAD Metabolism: 1, 1
- Nicotinate and nicotinamide metabolism: 1, 1
- Other: 1, 0
- Nitrogen metabolism: 1, 0
- Valine, leucine and isoleucine degradation: 1, 2
- Gluconeogenesis: 1, 0
- Phenylalanine metabolism: 1, 0
- Nucleotides and nucleic acids: 1, 1
- MAL transport: 1, 0
- Phosphate and sulfur: 1, 0
- Thiamine metabolism: 1, 1
- Transport, solvent extrusion: 1, 0
- Tryptophan metabolism: 1, 1
- Aminosugar metabolism: 1, 1
- Cell Wall/Membrane/Envelope Metabolism: 1, 1
- Amino sugar and nucleotide sugar metabolism: 1, 1
- Heavy Metal Tolerance: 1, 0
- Channel-type facilitator: 1, 3

Biomass reaction Biomass reaction: 0.000223 10-Formyltetrahydrofolate + 0.513689 L-Alanine + 0.000223 S-Adenosyl-L-methionine + 0.295792 L-Arginine + 0.241055 L-Asparagine + 0.241055 L-Aspartate + 54.1248 ATP + 0.005205 Calcium + 0.005205 Chloride + 0.000576 Coenzyme A + 0.0001 Co2+ + 0.133508 CTP + 0.000709 Copper + 0.09158 L-Cysteine + 0.026166 DATP + 0.027017 DCTP + 0.027017 DGTP + 0.026166 DTTP + 0.000223 Flavin adenine dinucleotide oxidized + 0.006715 Fe2+ + 0.007808 Iron (Fe3+) + 0.26316 L-Glutamine + 0.26316 L-Glutamate + 0.612638 Glycine + 0.215096 GTP + 48.6015 H2O + 0.094738 L-Histidine + 0.290529 L-Isoleucine + 0.195193 Potassium + 0.450531 L-Leucine + 0.343161 L-Lysine + 0.153686 L-Methionine + 0.008675 Magnesium + 0.000223 5,10-Methylenetetrahydrofolate + 0.000691 Manganese + 0.0001 Menaquinol 8 + 0.001831 Nicotinamide adenine dinucleotide + 0.000447 Nicotinamide adenine dinucleotide phosphate + 0.185265 L-Phenylalanine + 0.221055 L-Proline + 0.000223 Pyridoxal 5'-phosphate + 0.000223 Riboflavin C17H20N4O6 + 0.215792 L-Serine + 0.004338 Sulfate + 0.000223 5,6,7,8-Tetrahydrofolate + 0.000223 Thiamine diphosphate + 0.253687 L-Threonine + 0.056843 L-Tryptophan + 0.137896 L-Tyrosine + 0.1 Undecaprenyl-diphospho-N-acetylmuramoyl-(N-acetylglucosamine)-L-ala-D-glu-meso-2,6-diaminopimeloyl-D-ala-D-ala + 0.144104 UTP + 0.423162 L-Valine + 0.000341 Zinc => 53.95 ADP + 53.95 H+ + 53.9457 Phosphate + 0.773903 Diphosphate